Galactose metabolism in Bacillus amyloliquefaciens IT-45
Subsystem of Path2Models BMID000000142558, a genome-scale metabolic model of Bacillus amyloliquefaciens IT-45. It holds 25 reactions and 19 genes.
The model assigns no subsystems; reactions are grouped by the KEGG pathway of their KEGG reaction, so a group may be only a fragment of its pathway. Arrows are two-way because the pipeline did not curate directions.

reaction | equation | compartment | EC | gene rule | PMID
alpha-D-Glucose 1-phosphate 1,6-phosphomutase | alpha-D-glucose 6-phosphate(2-) <=> alpha-D-glucose 1-phosphate(2-) | intracellular | 5.4.2.10, 5.4.2.2, 5.4.2.5, 5.4.2.6, 5.4.2.8 | KSO_015090 | -
UTP:alpha-D-glucose-1-phosphate uridylyltransferase | H(+) + diphosphate(3-) + UDP-D-glucose(2-) <=> H(+) + UTP (3-) + alpha-D-glucose 1-phosphate(2-) | intracellular | 2.7.7.9 | KSO_002660 or KSO_010210 | -
UDP-glucose:alpha-D-galactose-1-phosphate uridylyltransferase | alpha-D-galactose 1-phosphate(2-) + UDP-D-glucose(2-) <=> alpha-D-glucose 1-phosphate(2-) + UDP-alpha-D-galactose | intracellular | 2.7.7.12 | KSO_001370 or KSO_013510 | -
UDP-glucose 4-epimerase | UDP-D-glucose(2-) <=> UDP-alpha-D-galactose | intracellular | 5.1.3.2 | KSO_001055 or KSO_003520 or KSO_013505 | -
UTP:alpha-D-galactose-1-phosphate uridylyltransferase | H(+) + diphosphate(3-) + UDP-alpha-D-galactose <=> H(+) + UTP (3-) + alpha-D-galactose 1-phosphate(2-) | intracellular | 2.7.7.10 | KSO_001370 or KSO_013510 | -
ATP:D-galactose 1-phosphotransferase | H(+) + alpha-D-galactose 1-phosphate(2-) + ADP <=> ATP + D-galactopyranose | intracellular | 2.7.1.6 | KSO_013500 | -
R03634 | raffinose + D-galactopyranose <=> stachyose + H2O | intracellular | 3.2.1.22 | KSO_005440 | -
Stachyose fructohydrolase | stachyose + H2O <=> beta-D-fructofuranose + manninotriose | intracellular | 3.2.1.26 | KSO_001445 or KSO_003195 | -
R05549 | melibiose + D-galactopyranose <=> manninotriose + H2O | intracellular | 3.2.1.22 | KSO_005440 | -
sucrose glucohydrolase | sucrose + H2O <=> beta-D-fructofuranose + D-glucopyranose | intracellular | 3.2.1.10, 3.2.1.20, 3.2.1.26, 3.2.1.48 | KSO_004990 or KSO_018110 | -
Raffinose fructohydrolase | H2O + raffinose <=> melibiose + beta-D-fructofuranose | intracellular | 3.2.1.26 | KSO_001445 or KSO_003195 | -
melibiose galactohydrolase | melibiose + H2O <=> D-glucopyranose + D-galactopyranose | intracellular | 3.2.1.20, 3.2.1.22 | KSO_005440 | -
Raffinose galactohydrolase | H2O + raffinose <=> sucrose + D-galactopyranose | intracellular | 3.2.1.22 | KSO_005440 | -
Galactosylglycerol galactohydrolase | H2O + 3-beta-D-galactosyl-sn-glycerol <=> alditol + D-galactopyranose | intracellular | 3.2.1.22 | KSO_005440 | -
Epimelibiose galactohydrolase | H2O + Epimelibiose <=> D-mannopyranose + D-galactopyranose | intracellular | 3.2.1.22 | KSO_005440 | -
Melibiitol galactohydrolase | H2O + 1-O-β-D-glucopyranosyl-D-mannitol <=> D-glucitol + D-galactopyranose | intracellular | 3.2.1.22 | KSO_005440 | -
3-O-alpha-D-Galactosyl-1D-myo-inositol galactohydrolase | H2O + alpha-D-galactosyl-(1->3)-1D-myo-inositol <=> myo-inositol + D-galactopyranose | intracellular | 3.2.1.22 | KSO_005440 | -
UTP:D-Tagatose 6-phosphate 1-phosphotransferase | 2 H(+) + D-tagatose 1,6-bisphosphate + UDP <=> UTP (3-) + D-tagatofuranose 6-phosphate(2-) | intracellular | 2.7.1.11 | KSO_005910 | -
ATP:D-tagatose-6-phosphate 1-phosphotransferase | H(+) + D-tagatose 1,6-bisphosphate + ADP <=> ATP + D-tagatofuranose 6-phosphate(2-) | intracellular | 2.7.1.11, 2.7.1.144, 2.7.1.145, 2.7.1.56 | KSO_005910 | -
CTP:D-Tagatose 6-phosphate 1-phosphotransferase | 2 H(+) + D-tagatose 1,6-bisphosphate + CDP <=> CTP(3-) + D-tagatofuranose 6-phosphate(2-) | intracellular | 2.7.1.11 | KSO_005910 | -
ITP:D-Tagatose 6-phosphate 1-phosphotransferase | 2 H(+) + D-tagatose 1,6-bisphosphate + IDP <=> ITP(3-) + D-tagatofuranose 6-phosphate(2-) | intracellular | 2.7.1.11 | KSO_005910 | -
ATP:alpha-D-glucose 6-phosphotransferase | H(+) + alpha-D-glucose 6-phosphate(2-) + ADP <=> ATP + alpha-D-glucose | intracellular | 2.7.1.1, 2.7.1.2 | KSO_007795 | -
alpha-D-Glucose 6-phosphate phosphohydrolase | H2O + alpha-D-glucose 6-phosphate(2-) <=> phosphate + alpha-D-glucose | intracellular | 3.1.3.9 | KSO_007795 | -
Lactose 6-phosphate 6-phosphogalactohydrolase | H2O + lactose 6-phosphate <=> beta-D-glucose + D-galactose 6-phosphate | intracellular | 3.2.1.85 | KSO_013485 | -
Protein-N(pai)-phosphohistidine:sugar N(pai)-phosphotransferase | 2 H(+) + lactose 6-phosphate + Protein histidine <=> lactose + Protein N(pi)-phospho-L-histidine | intracellular | 2.7.1.69 | KSO_013490 or KSO_013495 | -